One subsystem of KBase model GCF_000017265.1, a genome-scale metabolic model of Phenylobacterium zucineum HLK1: 14 reactions and 13 genes.
The model file names no subsystems; reactions are grouped by the subsystem or pathway that their identifiers have in BiGG, VMH, KEGG or MetaCyc, so a group may be only a fragment of its pathway.

1. solanesyl-diphosphate:4-hydroxybenzoate nonaprenyltransferase, EC 2.5.1.39
   4-Hydroxybenzoate + Solanesyl diphosphate <=> PPi + H+ + Nonaprenyl-4-hydroxybenzoate  (cytosol)
   Genes: PHZ_RS02865

2. L-Tyrosine:2-oxoglutarate aminotransferase, EC 2.6.1.1, 2.6.1.5, 2.6.1.57
   2-Oxoglutarate + L-Tyrosine <=> L-Glutamate + p-hydroxyphenylpyruvate  (cytosol)
   Genes: (PHZ_RS00665 and PHZ_RS09080 and PHZ_RS17380 and PHZ_RS17270 and PHZ_RS12680) or PHZ_RS15245

3. 4-Hydroxyphenylpyruvate:oxygen oxidoreductase (hydroxylating,decarboxylating), EC 1.13.11.27
   O2 + p-hydroxyphenylpyruvate <=> CO2 + Homogentisate  (cytosol)
   Genes: PHZ_RS15715

4. all-trans-octaprenyl-diphosphate:4-hydroxybenzoate 3-octaprenyltransferase, EC 2.5.1.-, 2.5.1.39
   4-Hydroxybenzoate + Farnesylfarnesylgeraniol => PPi + H+ + 3-Octaprenyl-4-hydroxybenzoate  (cytosol)
   Genes: PHZ_RS02865

5. 3-octaprenyl-4-hydroxybenzoate carboxy-lyase, EC 4.1.1.-
   H+ + 3-Octaprenyl-4-hydroxybenzoate => CO2 + 2-Octaprenylphenol  (cytosol)
   Genes: PHZ_RS02815 or PHZ_RS18225

6. rxn03394, EC 1.14.13.-
   NADPH + O2 + H+ + 2-Octaprenylphenol => H2O + NADP + 2-Octaprenyl-6-hydroxyphenol  (cytosol)
   Genes: PHZ_RS18950

7. S-adenosyl-L-methionine:3-(all-trans-octaprenyl)benzene-1,2-diol 2-O-methyltransferase, EC 2.1.1.222
   S-Adenosyl-L-methionine + 2-Octaprenyl-6-hydroxyphenol <=> S-Adenosyl-homocysteine + H+ + 2-Octaprenyl-6-methoxyphenol  (cytosol)
   Genes: PHZ_RS04585

8. 3-demethylubiquinone-9 3-o-methyltransferase, EC 2.1.1.64
   S-Adenosyl-L-methionine + 2-Octaprenyl-3-methyl-5-hydroxy-6-methoxy-1,4-benzoquinone <=> S-Adenosyl-homocysteine + H+ + Ubiquinone-8  (cytosol)
   Genes: PHZ_RS04585

9. rxn03397_c0, EC 2.1.1.201
   S-Adenosyl-L-methionine + 2-Octaprenyl-6-methoxy-1,4-benzoquinone => S-Adenosyl-homocysteine + H+ + 2-Octaprenyl-3-methyl-6-methoxy-1,4-benzoquinone  (cytosol)

10. 2-Octaprenyl-3-methyl-6-methoxy-1,4-benzoquinone ,NADPH2:oxygen oxidoreductase, EC 1.14.13.-
   NADPH + O2 + H+ + 2-Octaprenyl-3-methyl-6-methoxy-1,4-benzoquinone => H2O + NADP + 2-Octaprenyl-3-methyl-5-hydroxy-6-methoxy-1,4-benzoquinone  (cytosol)
   Genes: PHZ_RS15730

11. Chorismate hydroxymutase, EC 5.4.4.2, 5.4.99.6
   Chorismate => Isochorismate  (cytosol)

12. (1R,6R)-6-hydroxy-2-succinylcyclohexa-2,4-diene-1-carboxylate hydrolyase (2-succinylbenzoate-forming), EC 4.2.1.113
   SHCHC => H2O + Succinylbenzoate  (cytosol)

13. O-Succinylbenzoate:CoA ligase (AMP-forming), EC 6.2.1.26
   ATP + CoA + Succinylbenzoate => PPi + AMP + H+ + Succinylbenzoyl-CoA  (cytosol)

14. O-Succinylbenzoyl-CoA 1,4-dihydroxy-2-naphthoate-lyase, EC 4.1.3.36
   Succinylbenzoyl-CoA => CoA + 1-4-Dihydroxy-2-naphthoate  (cytosol)

Genes: PHZ_RS04585, PHZ_RS02865, PHZ_RS00665, PHZ_RS09080, PHZ_RS17380, PHZ_RS17270, PHZ_RS12680, PHZ_RS15245, PHZ_RS15730, PHZ_RS15715, PHZ_RS02815, PHZ_RS18225, PHZ_RS18950

Subsystem: Ubiquinone and other terpenoid-quinone biosynthesis